AGORA 1.03 Paracoccus yeei ATCC BAA-599: Galactose metabolism
Organism: Paracoccus yeei ATCC BAA-599
4 reactions and 9 genes.

1. 2-dehydro-3-deoxygalactonokinase, EC 2.7.1.178, 2.7.1.58
   2-Dehydro-3-deoxy-D-galactonate + ATP -> 2-Dehydro-3-deoxy-D-galactonate 6-phosphate + ADP + H+  (cytosol)
   Genes: g.242186.CDS.2381

2. 2-dehydro-3-deoxy-6-phosphogalactonate aldolase, EC 4.1.2.21, 4.1.2.55
   2-Dehydro-3-deoxy-D-galactonate 6-phosphate <-> Glyceraldehyde 3-phosphate + pyruvate  (cytosol)
   Genes: g.242186.CDS.2054 or g.242186.CDS.3727

3. UTP-Glucose-1-Phosphate Uridylyltransferase
   D-Glucose 1-phosphate + H+ + UTP <-> Diphosphate + UDPglucose  (cytosol)
   Genes: g.242186.CDS.2749

4. UDPglucose 4-Epimerase, EC 5.1.3.2
   UDPglucose <-> UDP-D-galactose(2-)  (cytosol)
   Genes: g.242186.CDS.1879 or g.242186.CDS.3008 or g.242186.CDS.2092 or g.242186.CDS.3899 or g.242186.CDS.3397

Genes: g.242186.CDS.2381, g.242186.CDS.2054, g.242186.CDS.3727, g.242186.CDS.2749, g.242186.CDS.1879, g.242186.CDS.3008, g.242186.CDS.2092, g.242186.CDS.3899, g.242186.CDS.3397